Glycerophospholipid metabolism in Prevotella sp. 885 (metagenomic species pangenome msp_0229)
Subsystem of Gut microbiome atlas model msp_0229, a genome-scale metabolic model of Prevotella sp. 885 (metagenomic species pangenome msp_0229). It holds 16 reactions.
The model file names no subsystems; reactions are grouped by the subsystem or pathway that their identifiers have in BiGG, VMH, KEGG or MetaCyc, so a group may be only a fragment of its pathway.

reaction | equation | compartment | EC | gene rule | PMID
sn-Glycero-3-phosphocholine glycerophosphohydrolase | H2O + Glycerophosphocholine -> Glycerol-3-phosphate + Choline | cytosol | 3.1.4.2, 3.1.4.46 | - | -
sn-Glycerol-3-phosphate:(acceptor) 2-oxidoreductase | FAD + Glycerol-3-phosphate <-> Glycerone-phosphate + FADH2 | cytosol | 1.1.99.5 | - | -
sn-Glycerol-3-phosphate:NAD+ 2-oxidoreductase | NADH + H+ + Glycerone-phosphate -> NAD + Glycerol-3-phosphate | cytosol | 1.1.1.8, 1.1.1.94, 1.1.1.261 | - | -
CTP:sn-glycerol-3-phosphate cytidylyltransferase | CTP + Glycerol-3-phosphate <-> PPi + CDPglycerol | cytosol | 2.7.7.39 | - | -
CDPdiacylglycerol:sn-glycerol-3-phosphate 3-phosphatidyltransferase | Glycerol-3-phosphate + CDP-diacylglycerol -> CMP + Phosphatidylglycerophosphate | cytosol | 2.7.8.5 | - | -
Phosphatidylglycerophosphate phosphohydrolase | H2O + Phosphatidylglycerophosphate -> Phosphate + H+ + Phosphatidylglycerol | cytosol | 3.1.3.27 | - | -
cardiolipin synthase | 2 Phosphatidylglycerol <-> Glycerol + Cardiolipin | cytosol | 2.7.8.- | - | -
sn-Glycero-3-phosphoethanolamine glycerophosphohydrolase | H2O + Glycerophosphoethanolamine -> Glycerol-3-phosphate + Aminoethanol | cytosol | 3.1.4.2, 3.1.4.46 | - | -
ATP:ethanolamine O-phosphotransferase | ATP + Aminoethanol -> ADP + Phosphoethanolamine | cytosol | 2.7.1.82 | - | -
S-Adenosyl-L-methionine:ethanolamine-phosphate N-methyltransferase | S-Adenosyl-L-methionine + Phosphoethanolamine -> S-Adenosyl-homocysteine + H+ + N-Methylethanolamine phosphate | cytosol | 2.1.1.103 | - | -
S-Adenosyl-L-methionine:phosphodimethylethanolamine | S-Adenosyl-homocysteine + H+ + Phosphocholine -> S-Adenosyl-L-methionine + Phosphodimethylethanolamine | cytosol | 2.1.1.103 | - | -
S-Adenosyl-L-methionine:methylethanolamine phosphate | S-Adenosyl-L-methionine + N-Methylethanolamine phosphate -> S-Adenosyl-homocysteine + H+ + Phosphodimethylethanolamine | cytosol | 2.1.1.103 | - | -
CTP:choline-phosphate cytidylyltransferase | CTP + Phosphocholine <-> PPi + CDPcholine | cytosol | 2.7.7.15 | - | -
CTP:phosphatidate cytidyltransferase | CTP + 1,2-diacyl-sn-glycerol 3-phosphate <-> PPi + CDP-diacylglycerol | cytosol | 2.7.7.41 | - | -
Phsophatidyl-L-serine carboxy-lyase | H+ + ps_BS -> CO2 + Phosphatidylethanolamine | cytosol | 4.1.1.65 | - | -
Phosphatidylethanolamine 1-acylhydrolase | H2O + Phosphatidylethanolamine -> Carboxylic acid + H+ + L-1-Lysophosphatidylethanolamine | cytosol | 3.1.1.32 | - | -